L-valine degradation II in an organism or community that the file does not name
Subsystem of Oscillatoria-nigro-viridis (paromita98/RECONSTRUCTION-OF-GENOME-SCALE-METABOLIC-MODEL), a genome-scale metabolic model of an organism or community that the file does not name. It holds 21 reactions and 2 genes.

- NAD + Ethanol <-> H+ + NADH + Acetaldehyde in the cytosol. Ethanol:NAD+ oxidoreductase (EC 1.1.1.1), encoded by NC_019729_1_6436876_6439458.
- NAD + Glycerol <-> H+ + NADH + D-Glyceraldehyde in the cytosol. Glycerol:NAD+ oxidoreductase (EC 1.1.1.1), encoded by NC_019729_1_6436876_6439458.
- 2-Oxoglutarate + L-Leucine <-> L-Glutamate + 4MOP in the cytosol. L-Leucine:2-oxoglutarate aminotransferase (EC 2.6.1.42), encoded by NC_019729_1_4622388_4621483.
- 2-Oxoglutarate + L-Valine <-> L-Glutamate + 3-Methyl-2-oxobutanoate in the cytosol. L-Valine:2-oxoglutarate aminotransferase (EC 2.6.1.42), encoded by NC_019729_1_4622388_4621483.
- 2-Oxoglutarate + L-Isoleucine <-> L-Glutamate + 3MOP in the cytosol. L-Isoleucine:2-oxoglutarate aminotransferase (EC 2.6.1.42), encoded by NC_019729_1_4622388_4621483.
- H+ + 3MOP -> CO2 + 2-Methylbutanal in the cytosol. (3S)-3-Methyl-2-oxopentanoate carboxy-lyase (EC 4.1.1.72), no gene assigned.
- NAD + Retinol <-> H+ + NADH + Retinal in the cytosol. Retinol:NAD+ oxidoreductase (EC 1.1.1.1), encoded by NC_019729_1_6436876_6439458.
- H+ + NADH + Propanal <-> NAD + Optal in the cytosol. Propane-1,3-diol:NAD+ 1-oxidoreductase (EC 1.1.1.1), encoded by NC_019729_1_6436876_6439458.
- NAD + 2-phenylethanol <-> H+ + NADH + alpha-Tolualdehyde in the cytosol. Phenylethylalcohol:NAD+ oxidoreductase (EC 1.1.1.1), encoded by NC_019729_1_6436876_6439458.
- NAD + Tyrosol <-> H+ + NADH + 4-Hydroxyphenylacetaldehyde in the cytosol. 4-Hydroxyphenylethanol:NAD+ oxidoreductase (EC 1.1.1.1), encoded by NC_019729_1_6436876_6439458.
- NAD + 5beta-Cholestane-3alpha,7alpha,26-triol <-> H+ + NADH + 3alpha,7alpha-Dihydroxy-5beta-cholestan-26-al in the cytosol. rxn03282 (EC 1.1.1.1), encoded by NC_019729_1_6436876_6439458.
- NAD + 3,4-Dihydroxyphenylethyleneglycol <-> H+ + NADH + 3,4-Dihydroxymandelaldehyde in the cytosol. 3,4-Dihydroxyphenylethyleneglycol:NAD+ oxidoreductase (EC 1.1.1.1), encoded by NC_019729_1_6436876_6439458.
- NAD + Isoamyl alcohol <-> H+ + NADH + 3-Methylbutanal in the cytosol. 3-Methylbutanol:NAD(P) oxidoreductase (EC 1.1.1.1), encoded by NC_019729_1_6436876_6439458.
- NAD + 1-Naphthalenemethanol <-> H+ + NADH + 1-Naphthaldehyde in the cytosol. 1-hydroxymethylnaphthalene:NAD+ oxidoreductase (EC 1.1.1.1), encoded by NC_019729_1_6436876_6439458.
- NAD + (2-Naphthyl)methanol <-> H+ + NADH + 2-Naphthaldehyde in the cytosol. (2-naphthyl)methanol:NAD+ oxidoreductase (EC 1.1.1.1), encoded by NC_019729_1_6436876_6439458.
- H+ + NADH + Chloral hydrate -> H2O + NAD + Trichloroethanol in the cytosol. Trichloroethanol:NAD+ oxidoreductase (EC 1.1.1.1), encoded by NC_019729_1_6436876_6439458.
- H+ + NADH + Aldophosphamide <-> NAD + Alcophosphamide in the cytosol. alcophosphamide:NAD+ oxidoreductase (EC 1.1.1.1), encoded by NC_019729_1_6436876_6439458.
- NAD + 2-Phenyl-1,3-propanediol monocarbamate <-> H+ + NADH + 3-Carbamoyl-2-phenylpropionaldehyde in the cytosol. 2-phenyl-1,3-propanediol monocarbamate:NAD+ oxidoreductase (EC 1.1.1.1), encoded by NC_019729_1_6436876_6439458.
- NAD + 4-Hydroxy-5-phenyltetrahydro-1,3-oxazin-2-one <-> H+ + NADH + 5-Phenyl-1,3-oxazinane-2,4-dione in the cytosol. 4-hydroxy-5-phenyltetrahydro-1,3-oxazin-2-one:NAD+ oxidoreductase (EC 1.1.1.1), encoded by NC_019729_1_6436876_6439458.
- NAD + trans-3-Chloro-2-propene-1-ol <-> H+ + NADH + 3-Chloroallyl aldehyde in the cytosol. trans-3-Chloro-2-propene-1-ol:NAD+ oxidoreductase (EC 1.1.1.1), encoded by NC_019729_1_6436876_6439458.
- NAD + cis-3-Chloro-2-propene-1-ol <-> H+ + NADH + cis-3-Chloroallyl aldehyde in the cytosol. cis-3-Chloro-2-propene-1-ol:NAD+ oxidoreductase (EC 1.1.1.1), encoded by NC_019729_1_6436876_6439458.

Genes: NC_019729_1_6436876_6439458, NC_019729_1_4622388_4621483